Valine, leucine and isoleucine biosynthesis in Meiothermus ruber (strain ATCC 35948 / DSM 1279 / VKM B-1258 / 21)
Subsystem of Path2Models BMID000000142158, a genome-scale metabolic model of Meiothermus ruber (strain ATCC 35948 / DSM 1279 / VKM B-1258 / 21). It holds 14 reactions and 12 genes.
The model assigns no subsystems; reactions are grouped by the KEGG pathway of their KEGG reaction, so a group may be only a fragment of its pathway. Arrows are two-way because the pipeline did not curate directions.

- 2,3-dihydroxy-3-methylbutanoate <-> H2O + 3-methyl-2-oxobutanoate in the intracellular. 2,3-Dihydroxy-3-methylbutanoate hydro-lyase (EC 4.2.1.9), encoded by MetaCyc_GI6U_1887_MONOMER.
- 3-methyl-2-oxobutanoate + L-alanine zwitterion <-> L-valine zwitterion + pyruvate in the intracellular. L-Valine:pyruvate aminotransferase (EC 2.6.1.66), no gene assigned.
- H(+) + 2 pyruvate <-> CO(2) + 2-acetyllactate in the intracellular. pyruvate:pyruvate acetaldehydetransferase (decarboxylating) (EC 2.2.1.6, 4.1.3.18), encoded by MetaCyc_GI6U_1951_MONOMER or MetaCyc_GI6U_1952_MONOMER.
- H(+) + 2-oxobutanoate + pyruvate <-> (S)-2-hydroxy-2-ethyl-3-oxobutanoate + CO(2) in the intracellular. pyruvate:2-oxobutanoate acetaldehydetransferase (decarboxylating) (EC 2.2.1.6, 4.1.3.18), encoded by MetaCyc_GI6U_1951_MONOMER or MetaCyc_GI6U_1952_MONOMER.
- H(+) + (2S)-2-isopropyl-3-oxosuccinate(2-) <-> CO(2) + 4-methyl-2-oxopentanoate in the intracellular. R01652 (EC 1.1.1.85), no gene assigned.
- 4-methyl-2-oxopentanoate + L-glutamate <-> L-leucine zwitterion + 2-oxoglutarate in the intracellular. L-Leucine:2-oxoglutarate aminotransferase (EC 2.6.1.42, 2.6.1.6, 2.6.1.67), encoded by MetaCyc_GI6U_3048_MONOMER.
- 3-methyl-2-oxobutanoate + L-glutamate <-> L-valine zwitterion + 2-oxoglutarate in the intracellular. L-Valine:2-oxoglutarate aminotransferase (EC 2.6.1.42, 2.6.1.6), encoded by MetaCyc_GI6U_3048_MONOMER.
- 2-oxoglutarate + L-isoleucine zwitterion <-> (S)-3-methyl-2-oxovalerate + L-glutamate in the intracellular. L-Isoleucine:2-oxoglutarate aminotransferase (EC 2.6.1.42, 2.6.1.67), encoded by MetaCyc_GI6U_3048_MONOMER.
- H2O + (S)-3-methyl-2-oxovalerate <-> (2R,3R)-2,3-dihydroxy-3-methylpentanoate in the intracellular. (R)-2,3-Dihydroxy-3-methylpentanoate hydro-lyase (EC 4.2.1.9), encoded by MetaCyc_GI6U_1887_MONOMER.
- H2O + acetyl-CoA(4-) + 3-methyl-2-oxobutanoate <-> H(+) + CoA + (2S)-2-isopropylmalate(2-) in the intracellular. acetyl-CoA:3-methyl-2-oxobutanoate C-acetyltransferase (thioester-hydrolysing, carboxymethyl-forming) (EC 2.3.3.13, 4.1.3.12), encoded by MetaCyc_GI6U_1948_MONOMER or MetaCyc_GI6U_1949_MONOMER.
- (2S)-2-isopropylmalate(2-) <-> 2-isopropylmaleate(2-) + H2O in the intracellular. 2-Isopropylmalate hydro-lyase (EC 4.2.1.33), encoded by MetaCyc_GI6U_1890_MONOMER or MetaCyc_GI6U_2774_MONOMER or MetaCyc_GI6U_1893_MONOMER.
- (2R,3S)-3-isopropylmalate(2-) <-> 2-isopropylmaleate(2-) + H2O in the intracellular. 3-Isopropylmalate hydro-lyase (EC 4.2.1.33), encoded by MetaCyc_GI6U_1890_MONOMER or MetaCyc_GI6U_2774_MONOMER or MetaCyc_GI6U_1893_MONOMER.
- H(+) + NADH(2-) + (2S)-2-isopropyl-3-oxosuccinate(2-) <-> NAD(+) + (2R,3S)-3-isopropylmalate(2-) in the intracellular. 3-Isopropylmalate:NAD+ oxidoreductase (EC 1.1.1.85), encoded by MetaCyc_GI6U_1889_MONOMER or MetaCyc_GI6U_2785_MONOMER.
- NH4(+) + 2-oxobutanoate <-> L-threonine zwitterion in the intracellular. L-threonine ammonia-lyase (2-oxobutanoate-forming) (EC 4.3.1.19), encoded by MetaCyc_GI6U_2760_MONOMER.

Genes: MetaCyc_GI6U_1951_MONOMER, MetaCyc_GI6U_1952_MONOMER, MetaCyc_GI6U_1890_MONOMER, MetaCyc_GI6U_2774_MONOMER, MetaCyc_GI6U_1893_MONOMER, MetaCyc_GI6U_1887_MONOMER, MetaCyc_GI6U_3048_MONOMER, MetaCyc_GI6U_1889_MONOMER, MetaCyc_GI6U_2785_MONOMER, MetaCyc_GI6U_1948_MONOMER, MetaCyc_GI6U_1949_MONOMER, MetaCyc_GI6U_2760_MONOMER